Clostridium_innocuum_HFG2 (aitorres2/Analysis-of-Metabolic-Interactions-in-a-Synthetic-Consortium-Including-Butyrogenic-Gut-Microbes): propanoyl-CoA degradation II
Organism: [Clostridium] innocuum
11 reactions and 3 genes.

1. 3-Hydroxypropionyl-CoA hydro-lyase, EC 4.2.1.116
   3-Hydroxypropanoyl-CoA <-> H2O + Acrylyl-CoA  (cytosol)
   Genes: contig_5_34738_33959

2. rxn02260, EC 3.1.2.4
   H2O + 3-Hydroxypropanoyl-CoA -> 2 H+ + CoA + Hydracrylic acid  (cytosol)
   Genes: contig_5_34735_33959

3. rxn02261, EC 3.1.2.4
   H2O + 3-Hydroxypropanoyl-CoA -> 2 H+ + CoA + Hydracrylic acid  (cytosol)
   Genes: contig_5_34735_33959

4. 3-Hydroxy-2-methylpropanoyl-CoA hydrolase, EC 3.1.2.4
   H2O + 3-Hydroxyisobutyryl-CoA -> 2 H+ + CoA + 3-Hydroxyisobutyrate  (cytosol)
   Genes: contig_5_34735_33959

5. (S)-3-Hydroxyisobutyryl-CoA hydrolase, EC 3.1.2.4
   H2O + (S)-3-Hydroxyisobutyryl-CoA -> H+ + CoA + 3-Hydroxyisobutyrate  (cytosol)
   Genes: contig_5_34735_33959

6. acyl-CoA oxidase (octadecanoyl-CoA), peroxisomal, EC 1.3.3.6
   H+ + O2 + strcoa -> H2O2 + (2E)-Octadecenoyl-CoA  (cytosol)
   Genes: contig_46_41346_40306

7. acyl-CoA oxidase (hexadecanoyl-CoA), peroxisomal, EC 1.3.3.6
   O2 + Palmitoyl-CoA -> H2O2 + (2E)-Hexadecenoyl-CoA  (cytosol)
   Genes: contig_46_41346_40306

8. acyl-CoA oxidase, EC 1.3.3.6
   O2 + Myristoyl-CoA -> H2O2 + (2E)-Tetradecenoyl-CoA  (cytosol)
   Genes: contig_46_41346_40306

9. acyl-CoA oxidase (dodecanoyl-CoA), peroxisomal, EC 1.3.3.6
   O2 + Lauroyl-CoA -> H2O2 + (2E)-Dodecenoyl-CoA  (cytosol)
   Genes: contig_46_41346_40306

10. acyl-CoA oxidase (decanoyl-CoA), peroxisomal, EC 1.3.3.6
   O2 + Decanoyl-CoA -> H2O2 + (2E)-Decenoyl-CoA  (cytosol)
   Genes: contig_46_41346_40306

11. 3-Hydroxy-2-methylpropanoyl-CoA hydrolase, EC 3.1.2.4
   H2O + 3-Hydroxyisobutyryl-CoA -> 2 H+ + CoA + (2R)-3-hydroxy-2-methylpropanoate  (cytosol)
   Genes: contig_5_34735_33959